A KEGG organism pathway
Organism: Mycobacterium tuberculosis variant bovis BCG Mexico (Prokaryotes > Bacteria > Actinomycetota > Mycobacterium)
Genes are placed on KEGG's reference pathway by orthology. The organism may not use every step.

## Reactions
  Dolichyl phosphate D-mannose + [Protein]-L-serine => (Man)1 (Ser/Thr)1. Dolichyl phosphate D-mannose + [Protein]-L-serine <=> Dolichyl phosphate + G13027 (R07620, EC 2.4.1.109). Catalysed by dolichyl-phosphate-mannose-protein mannosyltransferase: BCGMEX_1031c.

This pathway is Mannose type O-glycan biosynthesis - Mycobacterium tuberculosis variant bovis BCG Mexico.
KEGG pathway mbm00515
Class: Metabolism > Glycan biosynthesis and metabolism

Biosynthesis of mammalian O-mannosyl glycans is initiated by the transfer of mannose from mannose-P-Dol to serine or threonine residue, followed by extensions with N-acetylglucosamine (GlcNAc) and galactose (Gal) to generate core M1, M2 and M3 glycans. Core M1 and M2 glycans can then be further attached by fucose residues, sialic acid terminals and sulfatded glucuroinc acid terminals. Core M3 glycan is involved in the synthesis of alpha-dystroglycan, a heavily glycosylated protein found in muscle and brain tissues. Core M3 glycan contains a tandem repeat of ribitol 5-phosphate (Rbo5P) and -alpha3-GlcA-beta3-Xyl- repeating structures. Defects of genes encoding core glycans and modified core M3 glycans are associated with various congenital diseases, such as muscular dystrophies caused by reduced O-mannosylation of alpha-dystroglycan in skeletal muscles.
